One subsystem of Psychrobacter_sp_S18_bc14_testmultiplegenomes (TheMEMOLab/SalmonMicrobialGenomeAtlas_SMGA), a genome-scale metabolic model of an organism or community that the file does not name: 18 reactions and 25 genes.

- 5 Methyltetrahydropteroyltri L glutamate + S-Adenosyl-L-homocysteine + proton ⇌ S-Adenosyl-L-methionine + Tetrahydropteroyltri L glutamate in the cytosol. Methyltransferase, encoded by Psychrobacter_sp._S18_bc14__testmultiplegenomes.RAST.CDS.2200.
- S-Adenosyl-L-homocysteine + Water ⇌ Adenosine + L-homocysteine in the cytosol. Adenosylhomocysteinase, encoded by Psychrobacter_sp._S18_bc14__testmultiplegenomes.RAST.CDS.475.
- O-Acetyl-L-homoserine + Reduced thioredoxin + thiosulfate(2-) ⇌ Acetate + proton + L-homocysteine + Sulfite + Oxidized thioredoxin in the cytosol. O-Acetyl-L-homoserine acetate-lyase, encoded by Psychrobacter_sp._S18_bc14__testmultiplegenomes.RAST.CDS.1931 or Psychrobacter_sp._S18_bc14__testmultiplegenomes.RAST.CDS.1930 or Psychrobacter_sp._S18_bc14__testmultiplegenomes.RAST.CDS.100.
- 5-Methyltetrahydrofolate + L-homocysteine ⇌ proton + L-methionine + 5,6,7,8-Tetrahydrofolate in the cytosol. 5-MethyltetrahydrofolateL-homocysteine S-methyltransferase, encoded by Psychrobacter_sp._S18_bc14__testmultiplegenomes.RAST.CDS.3035 or Psychrobacter_sp._S18_bc14__testmultiplegenomes.RAST.CDS.3034.
- ATP + Water + L-methionine → S-Adenosyl-L-methionine + hydrogenphosphate + Diphosphate in the cytosol. Methionine Adenosyltransferase (EC 2.5.1.6), encoded by Psychrobacter_sp._S18_bc14__testmultiplegenomes.RAST.CDS.167.
- L-Methionine Sulfoxide + Reduced thioredoxin ⇌ Water + L-methionine + Oxidized thioredoxin in the cytosol. L-methionine-S-oxide reductase, reversible, encoded by Psychrobacter_sp._S18_bc14__testmultiplegenomes.RAST.CDS.928 or Psychrobacter_sp._S18_bc14__testmultiplegenomes.RAST.CDS.507 or Psychrobacter_sp._S18_bc14__testmultiplegenomes.RAST.CDS.1983.
- 5 Methyltetrahydropteroyltri L glutamate + L-homocysteine → L-methionine + Tetrahydropteroyltri L glutamate in the cytosol. 5 methyltetrahydropteroyltriglutamate homocysteine S methyltransferase, encoded by Psychrobacter_sp._S18_bc14__testmultiplegenomes.RAST.CDS.2200.
- Acetyl-CoA + L-homoserine ⇌ O-Acetyl-L-homoserine + Coenzyme A in the cytosol. homoserine O-trans-acetylase (EC 2.3.1.31), encoded by Psychrobacter_sp._S18_bc14__testmultiplegenomes.RAST.CDS.2971 or Psychrobacter_sp._S18_bc14__testmultiplegenomes.RAST.CDS.2972.
- O-Acetyl-L-homoserine + Hydrogen sulfide → Acetate + proton + L-homocysteine in the cytosol. O-acetylhomoserine (thiol)-lyase (EC 2.5.1.49), encoded by Psychrobacter_sp._S18_bc14__testmultiplegenomes.RAST.CDS.1931 or Psychrobacter_sp._S18_bc14__testmultiplegenomes.RAST.CDS.1930 or Psychrobacter_sp._S18_bc14__testmultiplegenomes.RAST.CDS.100.
- glutaredoxin (reduced) + Phosphoadenosine phosphosulfate → glutaredoxin (oxidized) + 2 proton + adenosine 3,5-bismonophosphate(4-) + Sulfite in the cytosol. phosphoadenylyl-sulfate reductase (glutaredoxin) (EC 1.8.4.8), encoded by Psychrobacter_sp._S18_bc14__testmultiplegenomes.RAST.CDS.3474.
- Phosphoadenosine phosphosulfate + Reduced thioredoxin → 2 proton + adenosine 3,5-bismonophosphate(4-) + Sulfite + Oxidized thioredoxin in the cytosol. RE3009C, encoded by Psychrobacter_sp._S18_bc14__testmultiplegenomes.RAST.CDS.554 or Psychrobacter_sp._S18_bc14__testmultiplegenomes.RAST.CDS.2051.
- Acetyl-CoA + L-serine → O-Acetyl-L-serine + Coenzyme A in the cytosol. Serine acetyltransferase (EC 2.3.1.30), encoded by Psychrobacter_sp._S18_bc14__testmultiplegenomes.RAST.CDS.737 or Psychrobacter_sp._S18_bc14__testmultiplegenomes.RAST.CDS.3308.
- O-Acetyl-L-serine + Hydrogen sulfide → Acetate + L-cysteine + proton in the cytosol. cysteine synthase (EC 2.5.1.47, 2.5.1.65), encoded by Psychrobacter_sp._S18_bc14__testmultiplegenomes.RAST.CDS.2927.
- 2-Oxoglutarate + L-cysteine ⇌ L-glutamate + 3-mercaptopyruvate in the cytosol. Cysteine Transaminase (EC 2.6.1.1, 2.6.1.3), encoded by Psychrobacter_sp._S18_bc14__testmultiplegenomes.RAST.CDS.3538 or Psychrobacter_sp._S18_bc14__testmultiplegenomes.RAST.CDS.899.
- L-cysteine + O-Succinyl-L-homoserine → L-cystathionine + proton + Succinate in the cytosol. O-succinylhomoserine lyase (L-cysteine) (EC 2.5.1.48), encoded by Psychrobacter_sp._S18_bc14__testmultiplegenomes.RAST.CDS.1931 or Psychrobacter_sp._S18_bc14__testmultiplegenomes.RAST.CDS.1930 or Psychrobacter_sp._S18_bc14__testmultiplegenomes.RAST.CDS.100.
- L-cystathionine + Water → L-homocysteine + Ammonium + Pyruvate in the cytosol. cystathionine b-lyase (EC 4.4.1.8), encoded by Psychrobacter_sp._S18_bc14__testmultiplegenomes.RAST.CDS.2338.
- Hydrogen sulfide + O-Succinyl-L-homoserine → proton + L-homocysteine + Succinate in the cytosol. O-succinylhomoserine lyase (H2S), irreversible (EC 2.5.1.-, 2.5.1.48), encoded by Psychrobacter_sp._S18_bc14__testmultiplegenomes.RAST.CDS.1931 or Psychrobacter_sp._S18_bc14__testmultiplegenomes.RAST.CDS.100 or Psychrobacter_sp._S18_bc14__testmultiplegenomes.RAST.CDS.1930.
- L-serine → Ammonium + Pyruvate in the cytosol. L-Serine Ammonia-Lyase Ec:4.3.1.17, encoded by (Psychrobacter_sp._S18_bc14__testmultiplegenomes.RAST.CDS.760 and Psychrobacter_sp._S18_bc14__testmultiplegenomes.RAST.CDS.760) or (Psychrobacter_sp._S18_bc14__testmultiplegenomes.RAST.CDS.444 or Psychrobacter_sp._S18_bc14__testmultiplegenomes.RAST.CDS.445).

Genes: Psychrobacter_sp._S18_bc14__testmultiplegenomes.RAST.CDS.2200, Psychrobacter_sp._S18_bc14__testmultiplegenomes.RAST.CDS.475, Psychrobacter_sp._S18_bc14__testmultiplegenomes.RAST.CDS.1931, Psychrobacter_sp._S18_bc14__testmultiplegenomes.RAST.CDS.1930, Psychrobacter_sp._S18_bc14__testmultiplegenomes.RAST.CDS.100, Psychrobacter_sp._S18_bc14__testmultiplegenomes.RAST.CDS.2927, Psychrobacter_sp._S18_bc14__testmultiplegenomes.RAST.CDS.3538, Psychrobacter_sp._S18_bc14__testmultiplegenomes.RAST.CDS.899, Psychrobacter_sp._S18_bc14__testmultiplegenomes.RAST.CDS.2338, Psychrobacter_sp._S18_bc14__testmultiplegenomes.RAST.CDS.2971, Psychrobacter_sp._S18_bc14__testmultiplegenomes.RAST.CDS.2972, Psychrobacter_sp._S18_bc14__testmultiplegenomes.RAST.CDS.167, Psychrobacter_sp._S18_bc14__testmultiplegenomes.RAST.CDS.928, Psychrobacter_sp._S18_bc14__testmultiplegenomes.RAST.CDS.507, Psychrobacter_sp._S18_bc14__testmultiplegenomes.RAST.CDS.1983, Psychrobacter_sp._S18_bc14__testmultiplegenomes.RAST.CDS.3035, Psychrobacter_sp._S18_bc14__testmultiplegenomes.RAST.CDS.3034, Psychrobacter_sp._S18_bc14__testmultiplegenomes.RAST.CDS.3474, Psychrobacter_sp._S18_bc14__testmultiplegenomes.RAST.CDS.554, Psychrobacter_sp._S18_bc14__testmultiplegenomes.RAST.CDS.2051, Psychrobacter_sp._S18_bc14__testmultiplegenomes.RAST.CDS.737, Psychrobacter_sp._S18_bc14__testmultiplegenomes.RAST.CDS.3308, Psychrobacter_sp._S18_bc14__testmultiplegenomes.RAST.CDS.760, Psychrobacter_sp._S18_bc14__testmultiplegenomes.RAST.CDS.444, Psychrobacter_sp._S18_bc14__testmultiplegenomes.RAST.CDS.445

Subsystem: Methionine and cysteine metabolism